Vitamin B6 metabolism in Listeria monocytogenes serotype 4b str. 10-0809
Subsystem of 1196162.3 (emmamglass/PATHGENN), a genome-scale metabolic model of Listeria monocytogenes serotype 4b str. 10-0809. It holds 12 reactions and 10 genes.
The model file names no subsystems; reactions are grouped by the subsystem or pathway that their identifiers have in BiGG, VMH, KEGG or MetaCyc, so a group may be only a fragment of its pathway.
Identifiers like lmf:LMOf2365_2519 are KEGG genes, often of other species, which seem to stand in for this genome's matching genes.

1. O-Phospho-4-hydroxy-L-threonine phospho-lyase (adding water) (rxn03446_c), EC 4.2.3.1
   4-(Phosphonooxy)-threonine + H2O => 4-Hydroxy-L-threonine + Phosphate  (cytosol)
   Genes: lmf:LMOf2365_2519

2. 2.7.1.35 (Plastidal) (rxn38692_c), EC 2.7.1.-
   Pyridoxol + ATP <=> Pyridoxine phosphate + ADP + H+  (cytosol)
   Genes: rsk:RSKD131_0231 or lmoq:LM6179_0973

3. 1.4.3.5 (Plastidal) (rxn38693_c)
   O2 + Pyridoxine phosphate => Pyridoxal phosphate + H2O2  (cytosol)
   Genes: metz:METMT2_0748

4. Rxnbwi-11.D (rxn38691_c), EC 2.7.1.35
   Pyridoxal + ATP <=> Pyridoxal phosphate + ADP + H+  (cytosol)
   Genes: rsk:RSKD131_0231 or lmoq:LM6179_0973

5. 2.7.1.35 (Plastidal) (rxn38694_c)
   PM + ATP <=> Pyridoxamine phosphate + ADP + H+  (cytosol)
   Genes: rsk:RSKD131_0231 or lmoq:LM6179_0973

6. 1.4.3.5 (Plastidal) (rxn31960_c)
   H2O + O2 + Pyridoxamine phosphate => NH3 + Pyridoxal phosphate + H2O2  (cytosol)
   Genes: metz:METMT2_0748

7. NAD-dependent threonine 4-phosphate dehydrogenase (rxn03951_c), EC 1.1.1.262
   NAD + 4-(Phosphonooxy)-threonine <=> 2-Amino-3-oxo-4-phosphonooxybutyrate + NADH + H+  (cytosol)
   Genes: rhj:HZY79_12550

8. rxn05116 (rxn05116_c)
   H+ + 2-Amino-3-oxo-4-phosphonooxybutyrate => 3-Amino-2-oxopropyl phosphate + CO2  (cytosol)
   Genes: rhj:HZY79_12550

9. O-Phospho-4-hydroxy-L-threonine:2-oxoglutarate aminotransferase (rxn03445_c), EC 2.6.1.52
   4-(Phosphonooxy)-threonine + 2-Oxoglutarate <=> 2-Oxo-3-hydroxy-4-phosphobutanoate + L-Glutamate  (cytosol)
   Genes: lmf:LMOf2365_2816

10. PYRIDOXINE-4-DEHYDROGENASE-RXN (rxn38275_c), EC 1.1.1.65
   NADP + Pyridoxol <=> NADPH + H+ + Pyridoxal  (cytosol)
   Genes: cqf:GBG65_06315 or bur:Bcep18194_B2855 or gma:AciX8_4547 or sli:Slin_6541

11. Pyridoxine:oxygen oxidoreductase (deaminating) (rxn01252_c), EC 1.1.3.12, 1.4.3.5
   O2 + Pyridoxol => H2O2 + Pyridoxal  (cytosol)
   Genes: metz:METMT2_0748

12. Pyridoxamine:oxygen oxidoreductase (deaminating) (rxn01251_c), EC 1.4.3.5
   PM + H2O + O2 => NH3 + H2O2 + Pyridoxal  (cytosol)
   Genes: metz:METMT2_0748